One subsystem of 2015_09_22_model (marichards/methanococcus), a genome-scale metabolic model of an organism or community that the file does not name: 6 reactions and 4 genes.

1. ATP:4-amino-5-hydroxymethyl-2-methylpyrimidine 5-phosphotransferase, EC 2.7.1.49
   ATP + Toxopyrimidine <=> ADP + 4-Amino-5-phosphomethyl-2-methylpyrimidine  (cytosol)
   Genes: mmp1639

2. ATP:4-amino-2-methyl-5-phosphomethylpyrimidine phosphotransferase, EC 2.7.4.7
   ATP + 4-Amino-5-phosphomethyl-2-methylpyrimidine <=> ADP + 4-Amino-2-methyl-5-diphosphomethylpyrimidine  (cytosol)
   Genes: mmp1639

3. 2-Methyl-4-amino-5-hydroxymethylpyrimidine-diphosphate:4-methyl-5-, EC 2.5.1.3
   H+ + 4-Amino-2-methyl-5-diphosphomethylpyrimidine + 4-Methyl-5--2-phosphoethyl-thiazole <=> PPi + Thiamine phosphate  (cytosol)
   Genes: mmp1139

4. ATP:thiamin-phosphate phosphotransferase, EC 2.7.4.16
   ATP + Thiamine phosphate <=> ADP + TPP  (cytosol)
   Genes: mmp1124

5. ATP:4-methyl-5-(2-hydroxyethyl)-thiazole 2-phosphotransferase, EC 2.7.1.50
   ATP + 4-Methyl-5--2-hydroxyethyl-thiazole <=> ADP + 4-Methyl-5--2-phosphoethyl-thiazole  (cytosol)
   Genes: mmp1138

6. ATP:thiamine phosphotransferase, EC 2.7.1.89
   ATP + Thiamin => ADP + Thiamine phosphate  (cytosol)

Genes: mmp1639, mmp1139, mmp1124, mmp1138

Subsystem: Thiamin Biosynthesis